AGORA2 Enterococcus faecium UC7251: Cell wall biosynthesis
Organism: Enterococcus faecium UC7251
61 reactions and 44 genes.

1. dTDP-4-amino-4,6-dideoxy-D-glucose ammonia-lyase(dTDP-3-oxo-4,6-dideoxy-D-glucose-forming)
   dTDP-4-amino-4,6-dideoxy-D-galactose <-> dTDP-3-oxo-4,6-dideoxy-D-glucose + Ammonium  (cytosol)
   Genes: L234_RS08240 or WP_050582883.1

2. R07384
   CMP + 2 H+ + Plasmenylethanolamine <-> 1-Alkenyl-2-acylglycerol + CDP-ethanolamine(1-)  (cytosol)
   Genes: L234_RS02120 or mraY [WP_002286639.1]
   MetaNetX MNXR17268

3. CDP-glycerol polyglycerophosphate glycerophosphotransferase
   N-Acetyl-beta-D-mannosaminyl-1,4-N-acetyl-D- glucosaminyldiphosphoundecaprenol + 45 CDPglycerol <-> 45 CMP + 45 H+ + Prenol-45n teichoic acid  (cytosol)
   MetaNetX MNXR28650

4. D-alanine-polyphosphoribitol ligase
   45 D-alanine + 45 ATP + Prenol-45n teichoic acid -> 45 AMP + 45 H2O + 45 Diphosphate + Prenol-45n teichoic acid-alanine substituted  (cytosol)
   Genes: (L234_RS01910 or L234_RS01905) and L234_RS01925 and L234_RS01915 and (dltC [WP_002288092.1] or L234_RS01920)
   MetaNetX MNXR28649

5. Teichoic acid D-alanine substituted export
   Peptidoglycan polymer (n-1 subunits) + Prenol-45n teichoic acid-alanine substituted <-> glycerol teichoic acid (n=45), linked, D-ala substituted + Undecaprenyl phosphate  (cytosol)
   Genes: (L234_RS01045 or L234_RS08265) and L234_RS08270
   MetaNetX MNXR28654

6. UDP-N-acetylglucosamine:undecaprenylphosphate N-acetylglucosamine -1-phosphate transferase, EC 2.7.8.33
   UDP-N-acetyl-alpha-D-glucosamine(2-) + Undecaprenyl phosphate -> UMP + Undecaprenyl diphospho N-acetyl-glucosamine  (cytosol)
   Genes: L234_RS08320
   MetaNetX MNXR81467

7. Minor teichoic acid synthesis (n=30)
   H2O + 30 UDP-N-acetyl-D-galactosamine(2-) + 30 UDPglucose <-> minor teichoic acid (acetylgalactosamine glucose phosphate, n=30) + 30 UDP + 30 UMP  (cytosol)
   MetaNetX MNXR84311

8. phospho-N-acetylmuramoyl-pentapeptide-transferase (gamma-glutamate), EC 2.7.8.13
   UDP-N-acetylmuramoyl-L-alanyl-gamma-D-glutamyl-L-lysyl-D-alanyl-D-alanine + Undecaprenyl phosphate -> Undecaprenyl-diphospho-N-acetylmuramoyl-L-alanyl-gamma-D-glutamyl-L-lysyl-D-alanyl-D-alanine + UMP  (cytosol)
   Genes: L234_RS02120 or mraY [WP_002286639.1]
   MetaNetX MNXR55822

9. UDP-N-acetylglucosamine-N-acetylmuramyl-(pentapeptide)pyrophosphoryl-undecaprenol N-acetylglucosamine transferase, EC 2.4.1.227
   Undecaprenyl-diphospho-N-acetylmuramoyl-L-alanyl-gamma-D-glutamyl-L-lysyl-D-alanyl-D-alanine + UDP-N-acetyl-alpha-D-glucosamine(2-) -> H+ + Undecaprenyl-diphospho-N-acetylmuramoyl-(N-acetylglucosamine)-L-alanyl-gamma-D-glutamyl-L-lysyl-D-alanyl-D-alanine + UDP  (cytosol)
   Genes: murG [WP_002286637.1] or L234_RS02130
   MetaNetX MNXR55984

10. glutamine synthetase (uaaGgla), EC 6.3.1.2
   ATP + Ammonium + Undecaprenyl-diphospho-N-acetylmuramoyl-(N-acetylglucosamine)-L-alanyl-gamma-D-glutamyl-L-lysyl-D-alanyl-D-alanine -> ADP + H+ + phosphate + Undecaprenyl-diphospho-N-acetylmuramoyl-(N-acetylglucosamine)-L-alanyl-D-isoglutaminyl-L-lysyl-D-alanyl-D-alanine  (cytosol)
   Genes: L234_RS01745
   MetaNetX MNXR83020

11. phospho-N-acetylmuramoyl-pentapeptide-transferase (meso-2,6-diaminopimelate), EC 2.7.8.13
   Undecaprenyl phosphate + UDP-N-acetylmuramoyl-L-alanyl-D-glutamyl-meso-2,6-diaminopimeloyl-D-alanyl-D-alanine -> Undecaprenyl-diphospho-N-acetylmuramoyl-L-alanyl-D-glutamyl-meso-2,6-diaminopimeloyl-D-alanyl-D-alanine + UMP  (cytosol)
   Genes: mraY [WP_002286639.1] or L234_RS02120
   MetaNetX MNXR4101

12. UDP-N-acetylglucosamine-N-acetylmuramyl-(pentapeptide)pyrophosphoryl-undecaprenol N-acetylglucosamine transferase, EC 2.4.1.227
   UDP-N-acetyl-alpha-D-glucosamine(2-) + Undecaprenyl-diphospho-N-acetylmuramoyl-L-alanyl-D-glutamyl-meso-2,6-diaminopimeloyl-D-alanyl-D-alanine -> H+ + Undecaprenyl-diphospho-N-acetylmuramoyl-(N-acetylglucosamine)-L-ala-D-glu-meso-2,6-diaminopimeloyl-D-ala-D-ala + UDP  (cytosol)
   Genes: L234_RS02130 or murG [WP_002286637.1]
   MetaNetX MNXR55985

13. glutamine synthetase (uaagmda), EC 6.3.1.2
   ATP + Ammonium + Undecaprenyl-diphospho-N-acetylmuramoyl-(N-acetylglucosamine)-L-ala-D-glu-meso-2,6-diaminopimeloyl-D-ala-D-ala -> ADP + H+ + phosphate + Undecaprenyl-diphospho-N-acetylmuramoyl-(N-acetylglucosamine)-L-alanyl-D-glutaminyl-meso-2,6-diaminopimeloyl-D-alanyl-D-alanine  (cytosol)
   Genes: L234_RS01745
   MetaNetX MNXR83021

14. Peptidoglycan subunit synthesis
   Peptidoglycan polymer (n-1 subunits) + H+ + Undecaprenyl-diphospho-N-acetylmuramoyl-(N-acetylglucosamine)-L-ala-D-glu-meso-2,6-diaminopimeloyl-D-ala-D-ala -> Peptidoglycan polymer (n subunits) + CO2 + Undecaprenyl diphosphate  (cytosol)
   Genes: L234_RS04725 or L234_RS12845 or L234_RS03120
   MetaNetX MNXR67415

15. undecaprenyl-diphosphatase, EC 3.6.1.27
   H2O + Undecaprenyl diphosphate -> H+ + phosphate + Undecaprenyl phosphate  (cytosol)
   Genes: L234_RS05310 or WP_000242080.1 or E6A31_RS05850 [WP_002289121.1] or L234_RS13350
   MetaNetX MNXR55989

16. Teichoic acid glucose substituted export
   Peptidoglycan polymer (n-1 subunits) + Prenol-45n teichoic acid-glucose substituted <-> glycerol teichoic acid (n=45), linked, glucose substituted + Undecaprenyl phosphate  (cytosol)
   Genes: L234_RS08270 and (L234_RS08265 or L234_RS01045)
   MetaNetX MNXR28653

17. Teichoic acid unsubstituted export
   Peptidoglycan polymer (n-1 subunits) + Prenol-45n teichoic acid <-> glycerol teichoic acid (n=45), linked, unsubstituted + Undecaprenyl phosphate  (cytosol)
   Genes: (L234_RS01045 or L234_RS08265) and L234_RS08270
   MetaNetX MNXR28652

18. Polyglycerol-phosphate alpha-glucosyltransferase
   Prenol-45n teichoic acid + 45 UDPglucose <-> 45 H+ + Prenol-45n teichoic acid-glucose substituted + 45 UDP  (cytosol)
   MetaNetX MNXR80491

19. Ethanolamine ammonia-lyase, EC 4.3.1.7
   Ethanolamine -> Acetaldehyde + Ammonium  (cytosol)
   Genes: purB [WP_002288023.1] or L234_RS04470
   Rhea 15316; KEGG R00749; MetaNetX MNXR97968

20. glucosamine-1-phosphate N-acetyltransferase, EC 2.3.1.157
   Acetyl-CoA + D-Glucosamine 1-phosphate -> N-Acetyl-D-glucosamine 1-phosphate + CoA + H+  (cytosol)
   Genes: 1328870.3.2386_5_4.peg
   MetaNetX MNXR2417

21. glutamine synthetase (uaaAgld), EC 6.3.1.2
   ATP + Ammonium + Undecaprenyl-diphospho-N-acetylmuramoyl-(N-acetylglucosamine)-L-alanyl-D-glutamyl-L-lysyl-D-alanyl-D-alanine -> ADP + H+ + phosphate + Undecaprenyl-diphospho-N-acetylmuramoyl-(N-acetylglucosamine)-L-alanyl-D-glutaminyl-L-lysyl-D-alanyl-D-alanine  (cytosol)
   Genes: L234_RS01745
   MetaNetX MNXR83019

22. Hexadecanoyl(palmitoyl)-glycerol-3-phosphate O-acyltransferase
   Glycerol 3-phosphate + fa6coa,Iso-C16:0 CoA Isohexadecanoyl-CoA <-> 1-hexadecanoyl-sn-glycerol 3-phosphate + CoA  (cytosol)
   Genes: plsY [WP_002296995.1] or (L234_RS03445 and L234_RS10635)
   MetaNetX MNXR80496

23. isoheptadecanoyl-UDP-glucosyltransferase (monoglucosyl)
   1,2-Diisoheptadecanoyl-sn-glycerol + UDPglucose <-> H+ + Monoglucosyl-1,2 diisoheptadecanoylglycerol + UDP  (cytosol)
   MetaNetX MNXR80528

24. isoheptadecanoyl-UDP-glucosyltransferase (diglucosyl)
   Monoglucosyl-1,2 diisoheptadecanoylglycerol + UDPglucose <-> Diglucosyl-1,2 diisoheptadecanoylglycerol + H+ + UDP  (cytosol)
   MetaNetX MNXR80519

25. isoheptadecanoyl-lipoteichoic acid synthesis (n=24), linked, unsubstituted, EC 2.7.8.12
   24 CDPglycerol + Diglucosyl-1,2 diisoheptadecanoylglycerol <-> 24 CMP + 24 H+ + Isoheptadecanoyllipoteichoic acid (n=24), linked, unsubstituted  (cytosol)
   MetaNetX MNXR28749

26. Isoheptadecanoyl-lipoteichoic acid synthesis n=24 linked glucose substituted
   Isoheptadecanoyllipoteichoic acid (n=24), linked, unsubstituted + 24 UDPglucose <-> 24 H+ + Isoheptadecanoyllipoteichoic acid (n=24), linked, glucose substituted + 24 UDP  (cytosol)
   MetaNetX MNXR80537

27. Isoheptadecanoyl-lipoteichoic acid synthesis n=24 unlinked D-alanine substituted
   24 D-alanine + 24 ATP + Isoheptadecanoyllipoteichoic acid (n=24), linked, unsubstituted -> 24 AMP + 24 H2O + Isoheptadecanoyllipoteichoic acid (n=24), linked, D-alanine substituted + 24 Diphosphate  (cytosol)
   Genes: L234_RS01925
   MetaNetX MNXR28776

28. isoheptadecanoyl-lipoteichoic acid synthesis (n=24), linked, N-acetylglucosamine substituted, EC 2.7.8.-
   Isoheptadecanoyllipoteichoic acid (n=24), linked, unsubstituted + 24 UDP-N-acetyl-alpha-D-glucosamine(2-) <-> 24 H+ + Isoheptadecanoyllipoteichoic acid (n=24), linked, N-acetyl-D-glucosamine + 24 UDP  (cytosol)
   Genes: L234_RS08320
   MetaNetX MNXR67457

29. phosphoglucosamine mutase, EC 5.4.2.10
   D-Glucosamine 1-phosphate <-> D-Glucosamine 6-phosphate  (cytosol)
   Genes: 1328870.3.1980_3.peg or 1328870.3.2352_3.peg
   MetaNetX MNXR4183

30. Stearoyl-glycerol-3-phosphate O-acyltransferase
   Glycerol 3-phosphate + Stearoyl-CoA (n-C18:0CoA) -> 1-octadecanoyl-sn-glycerol 3-phosphate + CoA  (cytosol)
   Genes: plsY [WP_002296995.1] or (L234_RS03445 and L234_RS10635)
   MetaNetX MNXR92341

31. Stearoyl-UDP-glucosyltransferase monoglucosyl
   1,2-Diacyl-sn-glycerol (dioctadecanoyl, n-C18:0) + UDPglucose -> H+ + Monoglucosyl-1,2 distearoylglycerol + UDP  (cytosol)
   MetaNetX MNXR94335

32. Stearoyl-UDP-glucosyltransferase diglucosyl
   Monoglucosyl-1,2 distearoylglycerol + UDPglucose -> Diglucosyl-1,2 distearoylglycerol + H+ + UDP  (cytosol)
   MetaNetX MNXR80518

33. stearoyl-lipoteichoic acid synthesis (n=24), linked, unsubstituted, EC 2.7.8.12
   24 CDPglycerol + Diglucosyl-1,2 distearoylglycerol <-> 24 CMP + 24 H+ + Stearoyllipoteichoic acid (n=24), linked, unsubstituted  (cytosol)
   MetaNetX MNXR28748

34. Stearoyl-lipoteichoic acsd synthesis n=24 linked glucose substituted
   Stearoyllipoteichoic acid (n=24), linked, unsubstituted + 24 UDPglucose <-> 24 H+ + Stearoyllipoteichoic acid (n=24), linked, glucose substituted + 24 UDP  (cytosol)
   MetaNetX MNXR80536

35. Stearoyl-lipoteichoic acid synthesis n=24 unlinked D-alanine substituted
   24 D-alanine + 24 ATP + Stearoyllipoteichoic acid (n=24), linked, unsubstituted -> 24 AMP + 24 H2O + 24 Diphosphate + Stearoyllipoteichoic acid (n=24), linked, D-alanine substituted  (cytosol)
   Genes: L234_RS01925
   MetaNetX MNXR28775

36. stearoyl-lipoteichoic acid synthesis (n=24), linked, N-acetylglucosamine substituted, EC 2.7.8.-
   Stearoyllipoteichoic acid (n=24), linked, unsubstituted + 24 UDP-N-acetyl-alpha-D-glucosamine(2-) <-> 24 H+ + Stearoyllipoteichoic acid (n=24), linked, N-acetyl-D-glucosamine + 24 UDP  (cytosol)
   Genes: L234_RS08320
   MetaNetX MNXR67456

37. Tetradecanoyl-CoA(myristoyl)-glycerol-3-phosphate O-acyltransferase
   Glycerol 3-phosphate + Tetradecanoyl-CoA (n-C14:0CoA) <-> 1-tetradecanoyl-sn-glycerol 3-phosphate + CoA  (cytosol)
   Genes: plsY [WP_002296995.1] or (L234_RS03445 and L234_RS10635)
   MetaNetX MNXR28660

38. DTDP-4-Dehydrorhamnose 3, 5-Epimerase, EC 5.1.3.13
   dTDP-4-dehydro-6-deoxy-alpha-D-glucose(2-) -> dTDP-4-dehydro-6-deoxy-L-mannose(2-)  (cytosol)
   Genes: rfbC [WP_002286442.1] or L234_RS08295
   MetaNetX MNXR74752

39. anteisoheptadecanoyl-lipoteichoic acid synthesis (n=24), linked, unsubstituted, EC 2.7.8.12
   24 CDPglycerol + Diglucosyl-1,2 dianteisoheptadecanoylglycerol <-> Anteisoheptadecanoyllipoteichoic acid (n=24), linked, unsubstituted + 24 CMP + 24 H+  (cytosol)
   MetaNetX MNXR28750

40. Anteisoheptadecanoyl-lipoteichoic acid synthesis n=24 linked glucose substituted
   Anteisoheptadecanoyllipoteichoic acid (n=24), linked, unsubstituted + 24 UDPglucose <-> Anteisoheptadecanoyllipoteichoic acid (n=24), linked, glucose substituted + 24 H+ + 24 UDP  (cytosol)
   MetaNetX MNXR80538

41. Anteisoheptadecanoyl-lipoteichoic acid synthesis n=24 unlinked D-alanine substituted
   Anteisoheptadecanoyllipoteichoic acid (n=24), linked, unsubstituted + 24 D-alanine + 24 ATP -> Anteisoheptadecanoyllipoteichoic acid (n=24), linked, D-alanine substituted + 24 AMP + 24 H2O + 24 Diphosphate  (cytosol)
   Genes: L234_RS01925
   MetaNetX MNXR28777

42. anteisoheptadecanoyl-lipoteichoic acid synthesis (n=24), linked, N-acetylglucosamine substituted, EC 2.7.8.-
   Anteisoheptadecanoyllipoteichoic acid (n=24), linked, unsubstituted + 24 UDP-N-acetyl-alpha-D-glucosamine(2-) <-> Anteisoheptadecanoyllipoteichoic acid (n=24), linked, N-acetyl-D-glucosamine + 24 H+ + 24 UDP  (cytosol)
   Genes: L234_RS08320
   MetaNetX MNXR67458

43. Myristoyl-lipoteichoic acid synthesis n=24 unlinked D-alanine substituted
   24 D-alanine + 24 ATP + Myristoyllipoteichoic acid (n=24), linked, unsubstituted -> 24 AMP + 24 H2O + Myristoyllipoteichoic acid (n=24), linked, D-alanine substituted + 24 Diphosphate  (cytosol)
   Genes: L234_RS01925
   MetaNetX MNXR94336

44. Palmitoyl-lipoteichoic acid synthesis n=24 unlinked D-alanine substituted
   24 D-alanine + 24 ATP + Palmitoyllipoteichoic acid (n=24), linked, unsubstituted -> 24 AMP + 24 H2O + Palmitoyllipoteichoic acid (n=24), linked, D-alanine substituted + 24 Diphosphate  (cytosol)
   Genes: L234_RS01925
   MetaNetX MNXR28773

45. Anteisopentadecanoyl-lipoteichoic acid synthesis n=24 unlinked D-alanine substituted
   Anteisopentadecanoyllipoteichoic acid (n=24), linked, unsubstituted + 24 D-alanine + 24 ATP -> Anteisopentadecanoyllipoteichoic acid (n=24), linked, D-alanine substituted + 24 AMP + 24 H2O + 24 Diphosphate  (cytosol)
   Genes: L234_RS01925
   MetaNetX MNXR80543

46. Isotetradecanoyl-lipoteichoic acid synthesis n=24 unlinked D-alanine substituted
   24 D-alanine + 24 ATP + Isotetradecanoyllipoteichoic acid (n=24), linked, unsubstituted -> 24 AMP + 24 H2O + Isotetradecanoyllipoteichoic acid (n=24), linked, D-alanine substituted + 24 Diphosphate  (cytosol)
   Genes: L234_RS01925
   MetaNetX MNXR28778

47. Isopentadecanoyl-lipoteichoic acid synthesis n=24 unlinked D-alanine substituted
   24 D-alanine + 24 ATP + Isopentadecanoyllipoteichoic acid (n=24), linked, unsubstituted -> 24 AMP + 24 H2O + Isopentadecanoyllipoteichoic acid (n=24), linked, D-alanine substituted + 24 Diphosphate  (cytosol)
   Genes: L234_RS01925
   MetaNetX MNXR28779

48. Isohexadecanoyl-lipoteichoic acid synthesis n=24 unlinked D-alanine substituted
   24 D-alanine + 24 ATP + Isohexadecanoyllipoteichoic acid (n=24), linked, unsubstituted -> 24 AMP + 24 H2O + Isohexadecanoyllipoteichoic acid (n=24), linked, D-alanine substituted + 24 Diphosphate  (cytosol)
   Genes: L234_RS01925
   MetaNetX MNXR28781

49. myristoyl-lipoteichoic acid synthesis (n=24), linked, N-acetylglucosamine substituted, EC 2.7.8.-
   Myristoyllipoteichoic acid (n=24), linked, unsubstituted + 24 UDP-N-acetyl-alpha-D-glucosamine(2-) <-> 24 H+ + Myristoyllipoteichoic acid (n=24), linked, N-acetyl-D-glucosamine + 24 UDP  (cytosol)
   Genes: L234_RS08320
   MetaNetX MNXR67455

50. palmitoyl-lipoteichoic acid synthesis (n=24), linked, N-acetylglucosamine substituted, EC 2.7.8.-
   Palmitoyllipoteichoic acid (n=24), linked, unsubstituted + 24 UDP-N-acetyl-alpha-D-glucosamine(2-) <-> 24 H+ + Palmitoyllipoteichoic acid (n=24), linked, N-acetyl-D-glucosamine + 24 UDP  (cytosol)
   Genes: L234_RS08320
   MetaNetX MNXR67454

51. anteisopentadecanoyl-lipoteichoic acid synthesis (n=24), linked, N-acetylglucosamine substituted, EC 2.7.8.-
   Anteisopentadecanoyllipoteichoic acid (n=24), linked, unsubstituted + 24 UDP-N-acetyl-alpha-D-glucosamine(2-) <-> Anteisopentadecanoyllipoteichoic acid (n=24), linked, N-acetyl-D-glucosamine + 24 H+ + 24 UDP  (cytosol)
   Genes: L234_RS08320
   MetaNetX MNXR67461

52. isotetradecanoyl-lipoteichoic acid synthesis (n=24), linked, N-acetylglucosamine substituted, EC 2.7.8.-
   Isotetradecanoyllipoteichoic acid (n=24), linked, unsubstituted + 24 UDP-N-acetyl-alpha-D-glucosamine(2-) <-> 24 H+ + Isotetradecanoyllipoteichoic acid (n=24), linked, N-acetyl-D-glucosamine + 24 UDP  (cytosol)
   Genes: L234_RS08320
   MetaNetX MNXR67459

53. isopentadecanoyl-lipoteichoic acid synthesis (n=24), linked, N-acetylglucosamine substituted, EC 2.7.8.-
   Isopentadecanoyllipoteichoic acid (n=24), linked, unsubstituted + 24 UDP-N-acetyl-alpha-D-glucosamine(2-) <-> 24 H+ + Isopentadecanoyllipoteichoic acid (n=24), linked, N-acetyl-D-glucosamine + 24 UDP  (cytosol)
   Genes: L234_RS08320
   MetaNetX MNXR67460

54. isohexadecanoyl-lipoteichoic acid synthesis (n=24), linked, N-acetylglucosamine substituted, EC 2.7.8.-
   Isohexadecanoyllipoteichoic acid (n=24), linked, unsubstituted + 24 UDP-N-acetyl-alpha-D-glucosamine(2-) <-> 24 H+ + Isohexadecanoyllipoteichoic acid (n=24), linked, N-acetyl-D-glucosamine + 24 UDP  (cytosol)
   Genes: L234_RS08320
   MetaNetX MNXR67462

55. UDP-N-acetylenolpyruvoylglucosamine reductase, EC 1.1.1.158
   H+ + NADPH + UDP-N-acetyl-3-O-(1-carboxyvinyl)-D-glucosamine -> NADP+ + UDP-N-acetylmuramate  (cytosol)
   Genes: WP_002291437.1 or L234_RS11225
   MetaNetX MNXR55988

56. UDP-N-acetylmuramoyl-L-alanine synthetase, EC 6.3.2.8
   L-alanine + ATP + UDP-N-acetylmuramate -> ADP + H+ + phosphate + UDP-N-acetylmuramoyl-L-alanine  (cytosol)
   Genes: L234_RS09365
   MetaNetX MNXR55986

57. UDP-N-acetylmuramoyl-L-alanyl-D-glutamate synthetase, EC 6.3.2.9
   ATP + D-Glutamate + UDP-N-acetylmuramoyl-L-alanine -> ADP + H+ + phosphate + UDP-N-acetylmuramoyl-L-alanyl-D-glutamate  (cytosol)
   Genes: murD [WP_002286638.1] or L234_RS02125
   MetaNetX MNXR5205

58. UDP-N-acetylmuramoyl-L-alanyl-D-glutamate:L-lysine ligase
   ATP + L-lysine + UDP-N-acetylmuramoyl-L-alanyl-D-glutamate <-> ADP + H+ + phosphate + UDP-N-acetylmuramoyl-L-alanyl-alpha-D-glutamyl-L-lysine  (cytosol)
   Genes: L234_RS02405 or E6A31_RS08000 [WP_002289886.1]

59. UDP-N-acetylmuramoyl-L-alanyl-D-glutamyl-meso-2,6-diaminopimelate synthetase, EC 6.3.2.13
   meso-2,6-Diaminoheptanedioate + ATP + UDP-N-acetylmuramoyl-L-alanyl-D-glutamate -> ADP + H+ + phosphate + UDP-N-acetylmuramoyl-L-alanyl-D-gamma-glutamyl-meso-2,6-diaminopimelate  (cytosol)
   Genes: WP_002300184.1
   MetaNetX MNXR5186

60. UDP-N-acetylmuramoyl-L-alanyl-D-glutamyl-meso-2,6-diaminopimeloyl-D-alanyl-D-alanine synthetase, EC 6.3.2.15
   D-Alanyl-D-alanine + ATP + UDP-N-acetylmuramoyl-L-alanyl-D-gamma-glutamyl-meso-2,6-diaminopimelate -> ADP + H+ + phosphate + UDP-N-acetylmuramoyl-L-alanyl-D-glutamyl-meso-2,6-diaminopimeloyl-D-alanyl-D-alanine  (cytosol)
   Genes: WP_002317074.1
   MetaNetX MNXR5251

61. Undecaprenyl diphosphate synthase, EC 2.5.1.31
   Farnesyl diphosphate + 8 Isopentenyl diphosphate -> 8 Diphosphate + Undecaprenyl diphosphate  (cytosol)
   Genes: L234_RS00620
   MetaNetX MNXR55990

Genes: L234_RS08320, L234_RS08240, WP_050582883.1, L234_RS01910, L234_RS01905, L234_RS01925, L234_RS01915, dltC, L234_RS01920, L234_RS02405, E6A31_RS08000, L234_RS02120, mraY, purB, L234_RS04470, 1328870.3.2386_5_4.peg, L234_RS01745, plsY, L234_RS03445, L234_RS10635, L234_RS04725, L234_RS12845, L234_RS03120, 1328870.3.1980_3.peg, 1328870.3.2352_3.peg, rfbC, L234_RS08295, L234_RS01045, L234_RS08265, L234_RS08270, WP_002300184.1, murG, L234_RS02130, murD, L234_RS02125, L234_RS09365, WP_002291437.1, L234_RS11225, L234_RS05310, WP_000242080.1, E6A31_RS05850, L234_RS13350, L234_RS00620, WP_002317074.1